Histidine metabolism in Enterococcus faecalis TX4000
Subsystem of AGORA2 Enterococcus faecalis TX4000, a genome-scale metabolic model of Enterococcus faecalis TX4000, version 2.01. It holds 4 reactions and 5 genes.

1. formimidoylglutamase (FGLU), EC 3.5.3.8
   N-Formimidoyl-L-glutamate + H2O + H+ -> Formamide + L-glutamate  (cytosol)
   Genes: HMPREF9496_RS10845
   MetaNetX MNXR33152

2. Histidase (HISD), EC 4.3.1.3
   L-histidine -> Ammonium + Urocanate  (cytosol)
   Genes: WP_002384489.1
   MetaNetX MNXR83116

3. Imidazole Acetaldeyde Dehydrogenase (IMACTD), EC 1.2.1.3
   H2O + imidazole-4-acetaldehyde + NAD+ -> 2 H+ + imidazol-4-ylacetate + NADH  (cytosol)
   Genes: WP_002357511.1 or WP_002361555.1
   Rhea 31062; KEGG R04065; MetaNetX MNXR95745

4. N-Formyl-L-aspartate amidohydrolase (NFASPAH)
   H2O + N-Formyl-L-aspartate <-> L-aspartate + Formate  (cytosol)
   Genes: HMPREF9496_RS14800